Organism: Saccharomyces cerevisiae
Category: Metabolite Pathway / Metabolic

Description:
The biosynthesis of cardiolipin (CL) begins in the endoplasmic reticulum. Glycerone phosphate interacts with an NADPH resulting in the release of NADP and glycerol 3-phosphate. Glycerol 3-phosphate reacts with glycerol-3-phosphate O-acyltransferase resulting in the release of 1-acyl-sn-glycerol 3-phosphate (lysophosphatidic acid or LysoPA). The resulting compound reacts with an acyl-CoA via lysophosphatidate acyltransferase, resulting in the release of a phosphatidic acid (PA or 1,2-diacyl-sn-glycerol 3-phosphate). Phosphatidic acid is transported to the mitochondrial outer membrane. Once in, it gets transported into the mitochondrial inner membrane. The phosphatidic acid reacts with cytidine triphosphate through a phosphatidate cytidyltransferase resulting in the release of a CDP-diacylglycerol (CDP-DG). The resulting compound reacts with a glycerol 3-phosphate through a CDP-diacylglycerol-glycerol-3-phosphate 3-phosphatidyltransferase resulting in the release of cytidine monophosphate and phosphatidylglycerophosphate (PGP). PGP reacts with phosphatidylglycerophosphatase GEP4 resulting in the release of phosphatidylglycerol (PG). PG reacts with a CDP-DG through a cardiolipin synthase resulting in the release of CL and cytidine monophosphate. Cardiolipin remodelling begins with the removal of an acyl chain to form 1-monolysocardiolipin (1-MLCL) via the lipase Cld1p. This is followed by the enzyme Taz1p transferring an acyl chain from a phospholipid (e.g. phosphatidylcholine) to reform cardiolipin.

Steps:
1. Hydrogen Ion + Glycerone phosphate + NADPH => NADP + Glycerol 3-phosphate
2. (2E)-Hexadecenoyl-CoA + Glycerol 3-phosphate => Coenzyme A + 1-palmitoylglycerol 3-phosphate; catalysed by Glycerol-3-phosphate O-acyltransferase (GPT2, SCT1)
3. Palmityl-CoA + 1-palmitoylglycerol 3-phosphate => Coenzyme A + PA(16:1(9Z)/16:1(11Z)); catalysed by oleoyl-CoA: lysophosphatidate acyltransferase (LOA1, ALE1, TGL4, SLC1, TGL5)
4. Transport: PA(16:1(9Z)/16:1(11Z)) [Endoplasmic Reticulum] => PA(16:1(9Z)/16:1(11Z)) [Mitochondrial Outer Membrane]; transporter: ERMES COMPLEX (MMM1, MDM12, MDM10, MDM34)
5. Transport: PA(16:1(9Z)/16:1(11Z)) [Mitochondrial Outer Membrane] => PA(16:1(9Z)/16:1(11Z)) [Inner Membrane]; transporter: Ups1/Mdm35p heterodimer (UPS1, MDM35)
6. Cytidine triphosphate + Hydrogen Ion + PA(16:1(9Z)/16:1(11Z)) => CDP-DG(16:1(9Z)/16:1(11Z)) + Pyrophosphate; catalysed by Phosphatidate cytidylyltransferase (CDS1, TAM41); EC 2.7.7.41
7. CDP-DG(16:1(9Z)/16:1(11Z)) + Glycerol 3-phosphate => Cytidine monophosphate + Hydrogen Ion + PGP(16:1(9Z)/16:1(11Z)); catalysed by CDP-diacylglycerol--glycerol-3-phosphate 3-phosphatidyltransferase (PGS1); EC 2.7.8.5
8. Water + PGP(16:1(9Z)/16:1(11Z)) => Phosphate + PG(16:1(9Z)/16:1(11Z)); catalysed by Phosphatidylglycerophosphatase GEP4, mitochondrial (GEP4); EC 3.1.3.27
9. CDP-DG(18:1(9Z)/22:0) + PG(16:1(9Z)/16:1(11Z)) => Cytidine monophosphate + Hydrogen Ion + CL(16:1(9Z)/16:1(11Z)/18:1(9Z)/22:0); catalysed by Cardiolipin synthase (CMP-forming) (CRD1); EC 2.7.8.41
10. CL(16:1(9Z)/16:1(11Z)/18:1(9Z)/22:0) => CL(16:1(9Z)/16:1(11Z)/18:1(9Z)/22:0) (the change is not specified)
11. CL(16:1(9Z)/16:1(11Z)/18:1(9Z)/22:0) => 1-MLCL(0:0/16:0/16:0/16:0); catalysed by lipase Cldp1 (CENPK1137D_3078)
12. 1-MLCL(0:0/16:0/16:0/16:0) => 2-MLCL(16:0/16:0/16:0/0:0)
13. 2-MLCL(16:0/16:0/16:0/0:0) => 2-MLCL(16:0/16:0/16:0/0:0) (the change is not specified)
14. 2-MLCL(16:0/16:0/16:0/0:0) => CL(16:1(9Z)/16:1(11Z)/18:1(9Z)/22:0); catalysed by transacylase Taz1p (CENPK1137D_1833)

Proteins:
Glycerol-3-phosphate O-acyltransferase 2 (GPT2, P36148); Glycerol-3-phosphate O-acyltransferase 1 (SCT1, P32784); acyl-CoA:lyso-phospholipid acyltransferase (ALE1, Q08548); Probable 1-acyl-sn-glycerol-3-phosphate acyltransferase (SLC1, P33333); Lipase 4 (TGL4, P36165); Lysophosphatidic acid:oleoyl-CoA acyltransferase 1 (LOA1, Q06508); Lipase 5 (TGL5, Q12043); CDP-diacylglycerol--glycerol-3-phosphate 3-phosphatidyltransferase (PGS1, P25578); Phosphatidate cytidylyltransferase, mitochondrial (TAM41, P53230); Phosphatidylglycerophosphatase GEP4, mitochondrial (GEP4, P38812); Protein UPS1, mitochondrial (UPS1, Q05776); Mitochondrial distribution and morphology protein 34 (MDM34, P53083); Phosphatidate cytidylyltransferase (CDS1, P38221); Mitochondrial distribution and morphology protein 35 (MDM35, O60200); Maintenance of mitochondrial morphology protein 1 (MMM1, P41800); Mitochondrial distribution and morphology protein 10 (MDM10, P18409); Mitochondrial distribution and morphology protein 12 (MDM12, Q92328); Cardiolipin synthase (CMP-forming) (CRD1, Q07560); lipase Cldp1 (CENPK1137D_3078, N1P9W4); transacylase Taz1p (CENPK1137D_1833, N1NWI7)

Metabolites:
(2E)-Hexadecenoyl-CoA; 1-MLCL(0:0/16:0/16:0/16:0); 1-palmitoylglycerol 3-phosphate; 2-MLCL(16:0/16:0/16:0/0:0); CDP-DG(16:1(9Z)/16:1(11Z)); CDP-DG(18:1(9Z)/22:0); CL(16:1(9Z)/16:1(11Z)/18:1(9Z)/22:0); Coenzyme A; Cytidine monophosphate; Cytidine triphosphate; Glycerol 3-phosphate; Glycerone phosphate; Hydrogen Ion; NADP; NADPH; PA(16:1(9Z)/16:1(11Z)); PG(16:1(9Z)/16:1(11Z)); PGP(16:1(9Z)/16:1(11Z)); Palmityl-CoA; Phosphate; Pyrophosphate; Water

References:
PMID 24184646, PMID 8196651, PMID 7961476, PMID 15210723, PMID 7476212, PMID 8789261, PMID 9169874, PMID 11544256, PMID 8196765, PMID 24374639, PMID 7608137, PMID 1332308, PMID 8972579

Pathway: Cardiolipin Biosynthesis CL(16:1(9Z)/16:1(11Z)/18:1(9Z)/22:0) (SMP0011973, PW012831)